Biosynthesis of vancomycin group antibiotics in Acidithiobacillus ferrooxidans (strain ATCC 23270 / DSM 14882 / NCIB 8455)
Subsystem of Path2Models BMID000000141497, a genome-scale metabolic model of Acidithiobacillus ferrooxidans (strain ATCC 23270 / DSM 14882 / NCIB 8455). It holds 1 reaction and 2 genes.
The model assigns no subsystems; reactions are grouped by the KEGG pathway of their KEGG reaction, so a group may be only a fragment of its pathway. Arrows are two-way because the pipeline did not curate directions.

1. dTDPglucose 4,6-hydro-lyase, EC 4.2.1.46
   H2O + dTDP-4-dehydro-6-deoxy-alpha-D-glucose <=> dTDP-alpha-D-glucose  (intracellular)
   Genes: rfbB or MetaCyc_GH3S_441_MONOMER
   KEGG R06513